One subsystem of Path2Models BMID000000142297, a genome-scale metabolic model of Arthrobacter sp. Rue61a: 1 reaction and 3 genes.
The model assigns no subsystems; reactions are grouped by the KEGG pathway of their KEGG reaction, so a group may be only a fragment of its pathway. Arrows are two-way because the pipeline did not curate directions.

1. Acetyl-CoA:carbon-dioxide ligase (ADP-forming), EC 6.4.1.2
   H(+) + malonyl-CoA(5-) + ADP + phosphate ⇌ acetyl-CoA(4-) + ATP + bicarbonate  (intracellular)
   Genes: ARUE_c00510 or ARUE_c13260 or ARUE_c14420

Subsystem: Tetracycline biosynthesis